# Fatty acid metabolism - Leptolyngbya sp. IPPAS B-1204
KEGG pathway lepi01212
Organism: Leptolyngbya sp. IPPAS B-1204 (Prokaryotes > Bacteria > Cyanobacteriota > Leptolyngbya)
Derived from the reference map by orthology, which does not show that the pathway is active here.
Only part of this genome's gene assignments is listed here.
Class: Pathway map

## Reactions
* Acetyl-[acyl-carrier protein] + Malonyl-[acyl-carrier protein] => Acetoacetyl-[acp]. Acetyl-[acyl-carrier protein] + Malonyl-[acyl-carrier protein] <=> Acetoacetyl-[acp] + CO2 + Acyl-carrier protein (R04355, EC 2.3.1.179). Catalysed by 3-oxoacyl-[acyl-carrier-protein] synthase II: fabF (EDM05_000965).
* Acetoacetyl-[acp] => (3R)-3-Hydroxybutanoyl-[acyl-carrier protein]. (3R)-3-Hydroxybutanoyl-[acyl-carrier protein] + NADP+ <=> Acetoacetyl-[acp] + NADPH + H+ (R04533, EC 1.1.1.100). Catalysed by 3-oxoacyl-[acyl-carrier protein] reductase: fabG (EDM05_039165).
* Butyryl-[acp] + Malonyl-[acyl-carrier protein] => 3-Oxohexanoyl-[acp]. Butyryl-[acp] + Malonyl-[acyl-carrier protein] <=> 3-Oxohexanoyl-[acp] + CO2 + Acyl-carrier protein (R04952, EC 2.3.1.179). Catalysed by 3-oxoacyl-[acyl-carrier-protein] synthase II: fabF.
* 3-Oxohexanoyl-[acp] => (3R)-3-Hydroxyhexanoyl-[acyl-carrier protein]. (3R)-3-Hydroxyhexanoyl-[acyl-carrier protein] + NADP+ <=> 3-Oxohexanoyl-[acp] + NADPH + H+ (R04953, EC 1.1.1.100). Catalysed by 3-oxoacyl-[acyl-carrier protein] reductase: fabG.
* Hexanoyl-[acp] + Malonyl-[acyl-carrier protein] => 3-Oxooctanoyl-[acp]. Hexanoyl-[acp] + Malonyl-[acyl-carrier protein] <=> 3-Oxooctanoyl-[acp] + CO2 + Acyl-carrier protein (R04957, EC 2.3.1.179). Catalysed by 3-oxoacyl-[acyl-carrier-protein] synthase II: fabF.
* 3-Oxooctanoyl-[acp] => (3R)-3-Hydroxyoctanoyl-[acyl-carrier protein]. (3R)-3-Hydroxyoctanoyl-[acyl-carrier protein] + NADP+ <=> 3-Oxooctanoyl-[acp] + NADPH + H+ (R04536, EC 1.1.1.100). Catalysed by 3-oxoacyl-[acyl-carrier protein] reductase: fabG.
* Octanoyl-[acp] + Malonyl-[acyl-carrier protein] => 3-Oxodecanoyl-[acp]. Octanoyl-[acp] + Malonyl-[acyl-carrier protein] <=> 3-Oxodecanoyl-[acp] + CO2 + Acyl-carrier protein (R04960, EC 2.3.1.179). Catalysed by 3-oxoacyl-[acyl-carrier-protein] synthase II: fabF.
* 3-Oxodecanoyl-[acp] => (3R)-3-Hydroxydecanoyl-[acyl-carrier protein]. (3R)-3-Hydroxydecanoyl-[acyl-carrier protein] + NADP+ <=> 3-Oxodecanoyl-[acp] + NADPH (R04534, EC 1.1.1.100). Catalysed by 3-oxoacyl-[acyl-carrier protein] reductase: fabG.
* Decanoyl-[acp] + Malonyl-[acyl-carrier protein] => 3-Oxododecanoyl-[acp]. Decanoyl-[acp] + Malonyl-[acyl-carrier protein] <=> 3-Oxododecanoyl-[acp] + CO2 + Acyl-carrier protein (R04963, EC 2.3.1.179). Catalysed by 3-oxoacyl-[acyl-carrier-protein] synthase II: fabF.
* 3-Oxododecanoyl-[acp] => (3R)-3-Hydroxydodecanoyl-[acyl-carrier protein]. (3R)-3-Hydroxydodecanoyl-[acyl-carrier protein] + NADP+ <=> 3-Oxododecanoyl-[acp] + NADPH + H+ (R04964, EC 1.1.1.100). Catalysed by 3-oxoacyl-[acyl-carrier protein] reductase: fabG.
* Dodecanoyl-[acyl-carrier protein] + Malonyl-[acyl-carrier protein] => 3-Oxotetradecanoyl-[acp]. Dodecanoyl-[acyl-carrier protein] + Malonyl-[acyl-carrier protein] <=> 3-Oxotetradecanoyl-[acp] + CO2 + Acyl-carrier protein (R04726, EC 2.3.1.179). Catalysed by 3-oxoacyl-[acyl-carrier-protein] synthase II: fabF.
* 3-Oxotetradecanoyl-[acp] => (3R)-3-Hydroxytetradecanoyl-[acyl-carrier protein]. (3R)-3-Hydroxytetradecanoyl-[acyl-carrier protein] + NADP+ <=> 3-Oxotetradecanoyl-[acp] + NADPH + H+ (R04566, EC 1.1.1.100). Catalysed by 3-oxoacyl-[acyl-carrier protein] reductase: fabG.
* Tetradecanoyl-[acp] + Malonyl-[acyl-carrier protein] => 3-Oxohexadecanoyl-[acp]. Tetradecanoyl-[acp] + Malonyl-[acyl-carrier protein] <=> 3-Oxohexadecanoyl-[acp] + CO2 + Acyl-carrier protein (R04968, EC 2.3.1.179). Catalysed by 3-oxoacyl-[acyl-carrier-protein] synthase II: fabF.
* 3-Oxohexadecanoyl-[acp] => (3R)-3-Hydroxypalmitoyl-[acyl-carrier protein]. (3R)-3-Hydroxypalmitoyl-[acyl-carrier protein] + NADP+ <=> 3-Oxohexadecanoyl-[acp] + NADPH + H+ (R04543, EC 1.1.1.100). Catalysed by 3-oxoacyl-[acyl-carrier protein] reductase: fabG.
* Acetyl-CoA => Malonyl-CoA. ATP + Acetyl-CoA + HCO3- <=> ADP + Orthophosphate + Malonyl-CoA (R00742, EC 6.4.1.2). Catalysed by acetyl-CoA carboxylase carboxyl transferase subunit beta: accD (EDM05_045175); acetyl-CoA carboxylase biotin carboxyl carrier protein: accB (EDM05_022470).
* Hexadecanoyl-[acp] => 3-Oxostearoyl-[acp]. Hexadecanoyl-[acp] + Malonyl-[acyl-carrier protein] <=> 3-Oxostearoyl-[acp] + Acyl-carrier protein + CO2 (R07762, EC 2.3.1.179). Catalysed by 3-oxoacyl-[acyl-carrier-protein] synthase II: fabF.
* 3-Oxostearoyl-[acp] => (3R)-3-Hydroxyoctadecanoyl-[acyl-carrier protein]. 3-Oxostearoyl-[acp] + NADPH + H+ <=> (3R)-3-Hydroxyoctadecanoyl-[acyl-carrier protein] + NADP+ (R07763, EC 1.1.1.100). Catalysed by 3-oxoacyl-[acyl-carrier protein] reductase: fabG.
